AAA278I18 (joshamilton/Hamilton_acI_2017), a genome-scale metabolic model of an organism or community that the file does not name: subsystems with one or two reactions
The model file names no subsystems; reactions are grouped by the subsystem or pathway that their identifiers have in BiGG, VMH, KEGG or MetaCyc, so a group may be only a fragment of its pathway.

1. 1D-myo-Inositol 3-phosphate phosphahydrolase, EC 3.1.3.25
   Inositol 3-phosphate -> L-Inositol  (cytosol)
   Genes: AAA278I18_CDS_1301
2. myo-Inositol:NAD+ 2-oxidoreductase, EC 1.1.1.18
   L-Inositol <-> 2-Inosose  (cytosol)
   Genes: AAA278I18_CDS_1439 or AAA278I18_CDS_1347
Subsystem: Streptomycin biosynthesis

1. 1-Deoxy-D-xylulose-5-phosphate pyruvate-lyase (carboxylating), EC 2.2.1.7
   Pyruvate + Glyceraldehyde3-phosphate -> 1-deoxy-D-xylulose5-phosphate  (cytosol)
   Genes: AAA278I18_CDS_1315
2. ATP:thiamin-phosphate phosphotransferase, EC 2.7.4.16
   Thiamine phosphate <-> TPP  (cytosol)
   Genes: AAA278I18_CDS_1575
Subsystem: Thiamine metabolism

1. Imidazole acetaldehyde:NAD+ oxidoreductase, EC 1.2.1.3
   Imidazole acetaldehyde -> 4-Imidazoleacetate  (cytosol)
   Genes: AAA278I18_CDS_1813 or AAA278I18_CDS_1139 or AAA278I18_CDS_1814
2. N-(5'-Phospho-D-ribosylformimino)-5-amino-1-, EC 5.3.1.16
   phosphoribosylformiminoaicar-phosphate <-> phosphoribulosylformimino-AICAR-phosphate  (cytosol)
   Genes: AAA278I18_CDS_1757
Subsystem: Histidine metabolism

1. S-(2-Hydroxyacyl)glutathione hydrolase, EC 3.1.2.6
   (R)-S-Lactoylglutathione -> GSH + D-Lactate  (cytosol)
   Genes: AAA278I18_CDS_1061
2. (S)-Lactate:ferricytochrome-c 2-oxidoreductase, EC 1.1.2.3
   L-Lactate <-> Pyruvate  (cytosol)
   Genes: AAA278I18_CDS_1829 or AAA278I18_CDS_1242
Subsystem: Pyruvate metabolism

1. GTP 7,8-8,9-dihydrolase, EC 3.5.4.16
   GTP -> Formate + 7,8-Dihydroneopterin 3'-triphosphate  (cytosol)
   Genes: AAA278I18_CDS_1527
Subsystem: superpathway of chorismate metabolism

1. myo-Inositol 4-phosphate phosphahydrolase, EC 3.1.3.25
   Inositol 4-phosphate -> L-Inositol  (cytosol)
   Genes: AAA278I18_CDS_1301
2. myo-Inositol 1-phosphate phosphahydrolase, EC 3.1.3.25
   Inositol 1-phosphate -> L-Inositol  (cytosol)
   Genes: AAA278I18_CDS_1301
Subsystem: Inositol phosphate metabolism

1. ATP:riboflavin 5'-phosphotransferase, EC 2.7.1.26
   Riboflavin <-> FMN  (cytosol)
   Genes: AAA278I18_CDS_1018 and AAA278I18_CDS_1018
2. ATP:FMN adenylyltransferase, EC 2.7.7.2
   ATP + FMN -> FAD  (cytosol)
   Genes: AAA278I18_CDS_1018 and AAA278I18_CDS_1018
Subsystem: Riboflavin metabolism

1. Pantoate beta alanine ligase AMP forming, EC 6.3.2.1
   beta-Alanine + Pantoate -> PAN  (cytosol)
   Genes: AAA278I18_CDS_1531
Subsystem: beta-Alanine metabolism

1. Glycerol:NAD+ oxidoreductase, EC 1.1.1.-, 1.1.1.1, 1.1.1.21
   Glycerol <-> D-Glyceraldehyde  (cytosol)
   Genes: AAA278I18_CDS_1101
2. D-Glyceraldehyde:NAD+ oxidoreductase, EC 1.2.1.3
   D-Glyceraldehyde -> Glycerate  (cytosol)
   Genes: AAA278I18_CDS_1813 or AAA278I18_CDS_1139 or AAA278I18_CDS_1814
Subsystem: Glycerolipid metabolism

1. Acetoacetate:CoA ligase (AMP-forming), EC 6.2.1.16
   Acetoacetate -> Acetoacetyl-CoA  (cytosol)
   Genes: AAA278I18_CDS_1328 and unknown gene
Subsystem: Butanoate metabolism

1. GGTT, EC 2.5.1.81
   Isopentenyldiphosphate + Geranylgeranyl diphosphate -> pendp  (cytosol)
   Genes: AAA278I18_CDS_1826
Subsystem: ophiobolin F biosynthesis

1. membrane alanyl aminopeptidase, EC 3.4.11.1, 3.4.11.2, 3.4.11.23
   Cys-Gly <-> Glycine + L-Cysteine  (cytosol)
   Genes: AAA278I18_CDS_1795 or AAA278I18_CDS_1925 or (AAA278I18_CDS_1951 or AAA278I18_CDS_1487)
Subsystem: Glutathione metabolism

1. 4-Hydroxy-2-oxoglutarate glyoxylate-lyase, EC 4.1.3.16, 4.1.3.42
   4-Hydroxy-2-oxoglutarate <-> Pyruvate + Glyoxalate  (cytosol)
   Genes: AAA278I18_CDS_1253 and AAA278I18_CDS_1253
Subsystem: Glyoxylate and dicarboxylate metabolism

1. D-Fructose 6-phosphate:D-glyceraldehyde-3-phosphate glycolaldehyde, EC 2.2.1.1
   D-fructose-6-phosphate + Glyceraldehyde3-phosphate <-> D-Xylulose5-phosphate + D-Erythrose4-phosphate  (cytosol)
   Genes: AAA278I18_CDS_1915 or AAA278I18_CDS_1781
2. Sedoheptulose 1,7-bisphosphate D-glyceraldehyde-3-phosphate-lyase, EC 4.1.2.-, 4.1.2.13
   Sedoheptulose 1,7-bisphosphate <-> Glycerone-phosphate + D-Erythrose4-phosphate  (cytosol)
   Genes: AAA278I18_CDS_1709
Subsystem: Carbon fixation in photosynthetic organisms

1. 2,5-dioxopentanoate:NADP+ 5-oxidoreductase, EC 1.2.1.26, 1.2.1.3
   2,5-Dioxopentanoate -> 2-Oxoglutarate  (cytosol)
   Genes: AAA278I18_CDS_1148
Subsystem: Pentose and glucuronate interconversions

1. L-Arabinonate hydro-lyase, EC 4.2.1.25
   L-Arabinonate -> 2-Dehydro-3-deoxy-L-pentonate  (cytosol)
   Genes: AAA278I18_CDS_1146
Subsystem: Ascorbate and aldarate metabolism

1. ATP:Sedoheptulose 7-phosphate 1-phosphotransferase, EC 2.7.1.11
   Sedoheptulose7-phosphate <-> Sedoheptulose 1,7-bisphosphate  (cytosol)
   Genes: AAA278I18_CDS_1554
Subsystem: sedoheptulose bisphosphate bypass

1. fatty-acid--CoA ligase (octadecanoate), EC 6.2.1.3
   ocdca -> strcoa  (cytosol)
   Genes: AAA278I18_CDS_1328
2. fatty-acid--CoA ligase (tetradecanoate), EC 6.2.1.3
   Myristic acid -> Myristoyl-CoA  (cytosol)
   Genes: AAA278I18_CDS_1328
Subsystem: long-chain fatty acid activation

1. (S)-3-Hydroxybutanoyl-CoA hydro-lyase, EC 4.2.1.-, 4.2.1.17, 4.2.1.55
   (S)-3-Hydroxybutyryl-CoA <-> Crotonyl-CoA  (cytosol)
   Genes: AAA278I18_CDS_1336
Subsystem: Fatty Acid Degradation

1. 5-Oxopent-3-ene-1,2,5-tricarboxylate carboxy-lyase, EC 4.1.1.68
   5-Carboxy-2-oxohept-3-enedioate -> 2-Hydroxyhepta-2,4-dienedioate  (cytosol)
   Genes: AAA278I18_CDS_1147
2. rxn02885, EC 5.3.2.M1, 5.3.3.-
   2-Hydroxyhepta-2,4-dienedioate -> 2-Oxohept-3-enedioate  (cytosol)
   Genes: AAA278I18_CDS_1147
Subsystem: Tyrosine metabolism

1. dihydoorotic acid dehydrogenase (quinone8), EC 1.3.3.1, 1.3.5.2
   S-Dihydroorotate -> Orotate  (cytosol)
   Genes: AAA278I18_CDS_1082 and AAA278I18_CDS_1083
Subsystem: superpathway of histidine, purine, and pyrimidine biosynthesis

1. sedoheptulose 7-phosphate isomerase, EC 5.3.1.28
   Sedoheptulose7-phosphate <-> D-Glycero-D-manno-heptose7-phosphate  (cytosol)
   Genes: AAA278I18_CDS_1736
Subsystem: Lipopolysaccharide biosynthesis

1. succinate dehydrogenase (irreversible), EC 1.3.5.1, 1.3.99.1
   Succinate <-> Fumarate  (cytosol)
   Genes: (AAA278I18_CDS_1409 and AAA278I18_CDS_1408) or AAA278I18_CDS_1408
Subsystem: aerobic respiration I (cytochrome c)

1. UDP-N-acetylglucosamine:undecaprenylphosphate N-acetylglucosamine -1-phosphate transferase, EC 2.7.8.33
   UDP-N-acetylglucosamine + Undecaprenylphosphate <-> UMP + Undecaprenyl diphospho N-acetyl-glucosamine  (cytosol)
   Genes: AAA278I18_CDS_1877 or AAA278I18_CDS_1167
Subsystem: enterobacterial common antigen biosynthesis

1. Succinate:(acceptor) oxidoreductase, EC 1.3.99.1
   Fumarate -> Succinate  (cytosol)
   Genes: AAA278I18_CDS_1409 and unknown gene and AAA278I18_CDS_1408
Subsystem: Carbon fixation pathways in prokaryotes

1. Acetoin dehydrogenase, EC 2.3.1.190
   ACTN <-> Acetaldehyde  (cytosol)
   Genes: unknown genes and AAA278I18_CDS_1948 and unknown gene
Subsystem: acetoin degradation

1. D-AlanineD-Alanine ligase (ADP-forming), EC 6.3.2.4
   2 D-Alanine -> Ala-Ala  (cytosol)
   Genes: AAA278I18_CDS_1579
Subsystem: D-Alanine metabolism

1. L-tryptophan:oxygen 2,3-oxidoreductase (decyclizing), EC 1.13.11.11, 1.13.11.52
   L-Tryptophan -> N-Formylkynurenine  (cytosol)
   Genes: AAA278I18_CDS_1421
Subsystem: Tryptophan metabolism